Anoxybacillus_SEED_model (itsamit/GCM): Tyrosine metabolism
Organism: an organism or community that the file does not name
3 reactions and 6 genes.
The model file names no subsystems; reactions are grouped by the subsystem or pathway that their identifiers have in BiGG, VMH, KEGG or MetaCyc, so a group may be only a fragment of its pathway.

- O2 + Homogentisate <-> H+ + 4-Maleylacetoacetate in the cytosol_0. Homogentisate:oxygen 1,2-oxidoreductase (decyclizing) (EC 1.13.11.5), encoded by fig|6666666.1000596.peg.4832.
- S-Adenosyl-L-methionine + Tyramine <-> S-Adenosyl-homocysteine + H+ + N-Methyltyramine in the cytosol_0. S-Adenosyl-L-methionine:tyramine N-methyltransferase (EC 2.1.1.27), encoded by fig|6666666.1000596.peg.2408.
- NAD + 3,4-Dihydroxyphenylethyleneglycol <-> NADH + H+ + 3,4-Dihydroxymandelaldehyde in the cytosol_0. 3,4-Dihydroxyphenylethyleneglycol:NAD+ oxidoreductase (EC 1.1.1.1), encoded by fig|6666666.1000596.peg.3344 or fig|6666666.1000596.peg.1282 or fig|6666666.1000596.peg.1597 or fig|6666666.1000596.peg.4447.